MetaCyc:pyrimidine salvage pathway in an organism or community that the file does not name
Subsystem of Model Exported from COBRA Toolbox (emilpaulitz/PCM), a genome-scale metabolic model of an organism or community that the file does not name. It holds 4 reactions and 3 genes.

1. GTP:uridine 5'-phosphotransferase (R00968_EXP_1), EC 2.7.1.48
   Uridine + Guanosine triphosphate + 4.70573 prot_Q9LK34 → H+, proton + Uridine 5-phosphate + Guanosine diphosphate  (chloroplast)
   Genes: At3g27190
   Note: Imported from aragem model, gpr from Uniprot

2. UMP:diphosphate phospho-alpha-D-ribosyltransferase (R00966), EC 2.4.2.9
   Diphosphate, Pyrophosphate + Uridine 5-phosphate + 1.46607 prot_Q9M336 → 5-Phosphoribosyl 1-pyrophosphate + Uracil  (chloroplast)
   Genes: At3g53900

3. UMP:diphosphate phospho-alpha-D-ribosyltransferase (reversible) (R00966_REV), EC 2.4.2.9
   5-Phosphoribosyl 1-pyrophosphate + Uracil + 1.46607 prot_Q9M336 → Diphosphate, Pyrophosphate + Uridine 5-phosphate  (chloroplast)
   Genes: At3g53900

4. GTP:uridine 5'-phosphotransferase (R00968_EXP_2), EC 2.7.1.48
   Uridine + Guanosine triphosphate + 4.72483 prot_Q9FKS0 → H+, proton + Uridine 5-phosphate + Guanosine diphosphate  (chloroplast)
   Genes: At5g40870
   Note: Imported from aragem model, gpr from Uniprot